Pathway: Microbial metabolism in diverse environments - Streptomyces aquilus (part 3 of 3)
KEGG pathway saqu01120
Organism: Streptomyces aquilus (Prokaryotes > Bacteria > Actinomycetota > Streptomyces)
Derived from the reference map by orthology, which does not show that the pathway is active here.

[Further reactions]
  Butanal <=> Butanoyl-CoA. Butanal + CoA + NAD+ <=> Butanoyl-CoA + NADH + H+ (R01172, EC 1.2.1.10). Catalysed by acetaldehyde dehydrogenase: EJC51_46935.
  Butanoyl-CoA <=> Crotonoyl-CoA. Butanoyl-CoA + FAD <=> FADH2 + Crotonoyl-CoA (R01175, EC 1.3.8.1). Catalysed by butyryl-CoA dehydrogenase: EJC51_11365.
  Butanoyl-CoA <=> Crotonoyl-CoA. Butanoyl-CoA + NADP+ <=> Crotonoyl-CoA + NADPH + H+ (R09738, EC 1.3.1.86). Catalysed by crotonyl-CoA reductase: ccrA (EJC51_37845).
  myo-Inositol <=> 2,4,6/3,5-Pentahydroxycyclohexanone. myo-Inositol + NAD+ <=> 2,4,6/3,5-Pentahydroxycyclohexanone + NADH + H+ (R01183, EC 1.1.1.18). Catalysed by myo-inositol 2-dehydrogenase / D-chiro-inositol 1-dehydrogenase: EJC51_37550, EJC51_40005, EJC51_40020.
  2,4,6/3,5-Pentahydroxycyclohexanone <=> 3D-3,5/4-Trihydroxycyclohexane-1,2-dione. 2,4,6/3,5-Pentahydroxycyclohexanone <=> 3D-3,5/4-Trihydroxycyclohexane-1,2-dione + H2O (R02782, EC 4.2.1.44). Catalysed by inosose dehydratase: EJC51_18840, EJC51_40000.
  3D-3,5/4-Trihydroxycyclohexane-1,2-dione <=> 5-Deoxy-D-glucuronate. 3D-3,5/4-Trihydroxycyclohexane-1,2-dione + H2O <=> 5-Deoxy-D-glucuronate (R08603, EC 3.7.1.22). Catalysed by 3D-(3,5/4)-trihydroxycyclohexane-1,2-dione acylhydrolase (decyclizing): iolD (EJC51_18820), iolD (EJC51_39975).
  5-Deoxy-D-glucuronate <=> 2-Deoxy-5-keto-D-gluconic acid (R08503, EC 5.3.1.30). Catalysed by 5-deoxy-glucuronate isomerase: iolB (EJC51_18825).
  2-Deoxy-5-keto-D-gluconic acid <=> 2-Deoxy-5-keto-D-gluconic acid 6-phosphate. 2-Deoxy-5-keto-D-gluconic acid + ATP <=> 2-Deoxy-5-keto-D-gluconic acid 6-phosphate + ADP (R05661, EC 2.7.1.92). Catalysed by 5-dehydro-2-deoxygluconokinase: iolC (EJC51_18835), iolC (EJC51_39980).
  Benzoyl phosphate <=> Benzoate. Benzoyl phosphate + H2O <=> Benzoate + Orthophosphate (R01421, EC 3.6.1.7). Catalysed by acylphosphatase: EJC51_34160.
  Cholesterol <=> Cholest-4-en-3-one. Cholesterol + Oxygen <=> Cholest-4-en-3-one + Hydrogen peroxide (R01459, EC 1.1.3.6). Catalysed by cholesterol oxidase: EJC51_14305, EJC51_29620.
  Cholest-4-en-3-one <=> Delta4-Dafachronic acid. Cholest-4-en-3-one + 6 Reduced ferredoxin + 6 H+ + 3 Oxygen <=> Delta4-Dafachronic acid + 6 Oxidized ferredoxin + 4 H2O (R11357, EC 1.14.15.29). Catalysed by cholest-4-en-3-one 26-monooxygenase: EJC51_15530.
  Delta4-Dafachronic acid <=> (25S)-3-Oxocholest-4-en-26-oyl-CoA. ATP + Delta4-Dafachronic acid + CoA <=> AMP + Diphosphate + (25S)-3-Oxocholest-4-en-26-oyl-CoA (R10770, EC 6.2.1.42). Catalysed by 3-oxocholest-4-en-26-oate---CoA ligase: EJC51_06310.
  (25S)-3-Oxocholest-4-en-26-oyl-CoA <=> 3-Oxocholest-4,24-dien-26-oyl-CoA. (25S)-3-Oxocholest-4-en-26-oyl-CoA + Acceptor <=> 3-Oxocholest-4,24-dien-26-oyl-CoA + Reduced acceptor (R13463, EC 1.3.99.-). Catalysed by 3-oxocholest-4-en-26-oyl-CoA dehydrogenase beta subunit: EJC51_25035.
  (25R)-3-Oxocholest-4-en-26-oate <=> (25R)-3-Oxocholest-4-en-26-oyl-CoA. (25R)-3-Oxocholest-4-en-26-oate + ATP + CoA <=> (25R)-3-Oxocholest-4-en-26-oyl-CoA + AMP + Diphosphate (R13461, EC 6.2.1.42). Catalysed by 3-oxocholest-4-en-26-oate---CoA ligase: EJC51_06310.
  Pyridoxine <=> Pyridoxal. Pyridoxine + NADP+ <=> Pyridoxal + NADPH + H+ (R01708, EC 1.1.1.65). Catalysed by pyridoxine 4-dehydrogenase: EJC51_03640, EJC51_06000, EJC51_13680.
  Pyridoxamine <=> Pyridoxal. Pyridoxamine + H2O + Oxygen <=> Pyridoxal + Ammonia + Hydrogen peroxide (R01710, EC 1.4.3.5). Catalysed by pyridoxamine 5'-phosphate oxidase: EJC51_22225, pdxH (EJC51_22455).
  Pyridoxine <=> Pyridoxal. Pyridoxine + Oxygen <=> Pyridoxal + Hydrogen peroxide (R01711, EC 1.4.3.5). Catalysed by pyridoxamine 5'-phosphate oxidase: EJC51_22225, pdxH.
  L-Homoserine <=> O-Phospho-L-homoserine. ATP + L-Homoserine <=> ADP + O-Phospho-L-homoserine (R01771, EC 2.7.1.39). Catalysed by homoserine kinase: EJC51_32785.
  O-Phospho-L-homoserine <=> L-Threonine. O-Phospho-L-homoserine + H2O <=> L-Threonine + Orthophosphate (R01466, EC 4.2.3.1). Catalysed by threonine synthase: EJC51_22855, EJC51_32780.
  L-Threonine <=> Glycine. L-Threonine <=> Glycine + Acetaldehyde (R00751, EC 4.1.2.48). Catalysed by threonine aldolase: EJC51_07735.
  L-Homoserine <=> L-Aspartate 4-semialdehyde. L-Homoserine + NAD+ <=> L-Aspartate 4-semialdehyde + NADH + H+ (R01773, EC 1.1.1.3). Catalysed by homoserine dehydrogenase: EJC51_32775.
  L-Homoserine <=> L-Aspartate 4-semialdehyde. L-Homoserine + NADP+ <=> L-Aspartate 4-semialdehyde + NADPH + H+ (R01775, EC 1.1.1.3). Catalysed by homoserine dehydrogenase: EJC51_32775.
  Androstenedione <=> Androsta-1,4-diene-3,17-dione. Androstenedione + Acceptor <=> Androsta-1,4-diene-3,17-dione + Reduced acceptor (R09884, EC 1.3.99.4). Catalysed by 3-oxosteroid 1-dehydrogenase: EJC51_28250.
  3-Hydroxy-9,10-secoandrosta-1,3,5(10)-triene-9,17-dione <=> 3,4-Dihydroxy-9,10-secoandrosta-1,3,5(10)-triene-9,17-dione. 3-Hydroxy-9,10-secoandrosta-1,3,5(10)-triene-9,17-dione + Reduced FMN + Oxygen <=> 3,4-Dihydroxy-9,10-secoandrosta-1,3,5(10)-triene-9,17-dione + FMN + H2O (R09819, EC 1.14.14.12). Catalysed by 3-hydroxy-9,10-secoandrosta-1,3,5(10)-triene-9,17-dione monooxygenase: EJC51_06770.
  Links 3-Hydroxy-5,9,17-trioxo-4,5:9,10-disecoandrosta-1(10),2-dien-4-oate and 3-[(3aS,4S,7aS)-7a-Methyl-1,5-dioxo-octahydro-1H-inden-4-yl]propanoate. 3-Hydroxy-5,9,17-trioxo-4,5:9,10-disecoandrosta-1(10),2-dien-4-oate + H2O <=> 3-[(3aS,4S,7aS)-7a-Methyl-1,5-dioxo-octahydro-1H-inden-4-yl]propanoate + (2Z,4Z)-2-Hydroxyhexa-2,4-dienoate (R09883, EC 3.7.1.17). Catalysed by 4,5:9,10-diseco-3-hydroxy-5,9,17-trioxoandrosta-1(10),2-diene-4-oate hydrolase: EJC51_46900.
  3-[(3aS,4S,7aS)-7a-Methyl-1,5-dioxo-octahydro-1H-inden-4-yl]propanoate <=> 3-[(3aS,4S,7aS)-7a-Methyl-1,5-dioxo-octahydro-1H-inden-4-yl]propanoyl-CoA. ATP + 3-[(3aS,4S,7aS)-7a-Methyl-1,5-dioxo-octahydro-1H-inden-4-yl]propanoate + CoA <=> AMP + Diphosphate + 3-[(3aS,4S,7aS)-7a-Methyl-1,5-dioxo-octahydro-1H-inden-4-yl]propanoyl-CoA (R10769, EC 6.2.1.41). Catalysed by HIP---CoA ligase: EJC51_22160.
  Pectin <=> Pectate. Pectin + n H2O <=> n Methanol + Pectate (R02362, EC 3.1.1.11). Catalysed by pectinesterase: EJC51_12560, EJC51_12565.
  Pectate <=> 4-(4-Deoxy-alpha-D-gluc-4-enuronosyl)-D-galacturonate. Pectate <=> 4-(4-Deoxy-alpha-D-gluc-4-enuronosyl)-D-galacturonate + Pectate (R02361, EC 4.2.2.2). Catalysed by pectate lyase: EJC51_12570; pectate lyase: EJC51_07850.
  L-Rhamnose <=> L-Rhamnulose (R02437, EC 5.3.1.14). Catalysed by L-rhamnose isomerase / sugar isomerase: rhaI (EJC51_41025).
  L-Rhamnulose <=> L-Rhamnulose 1-phosphate. ATP + L-Rhamnulose <=> ADP + L-Rhamnulose 1-phosphate (R03014, EC 2.7.1.5). Catalysed by rhamnulokinase: EJC51_41015.
  (4R,7R)-4-Isopropenyl-7-methyl-2-oxo-oxepanone <=> (3R)-6-Hydroxy-3-isopropenyl-heptanoate. (4R,7R)-4-Isopropenyl-7-methyl-2-oxo-oxepanone + H2O <=> (3R)-6-Hydroxy-3-isopropenyl-heptanoate (R06390, EC 3.1.1.83). Catalysed by epsilon-lactone hydrolase: EJC51_02305.
  epsilon-Caprolactone <=> 6-Hydroxyhexanoic acid. epsilon-Caprolactone + H2O <=> 6-Hydroxyhexanoic acid (R03751, EC 3.1.1.83). Catalysed by epsilon-lactone hydrolase: EJC51_02305.
  N-Succinyl-LL-2,6-diaminoheptanedioate <=> LL-2,6-Diaminoheptanedioate. N-Succinyl-LL-2,6-diaminoheptanedioate + H2O <=> Succinate + LL-2,6-Diaminoheptanedioate (R02734, EC 3.5.1.18). Catalysed by succinyl-diaminopimelate desuccinylase: EJC51_31665.
  LL-2,6-Diaminoheptanedioate <=> meso-2,6-Diaminoheptanedioate (R02735, EC 5.1.1.7). Catalysed by diaminopimelate epimerase: EJC51_35070.
  meso-2,6-Diaminoheptanedioate <=> L-Lysine. meso-2,6-Diaminoheptanedioate <=> L-Lysine + CO2 (R00451, EC 4.1.1.20). Catalysed by diaminopimelate decarboxylase: lysA (EJC51_03090), EJC51_20950, lysA (EJC51_32770), EJC51_41735, EJC51_46690.
  4-Hydroxy-3-methoxy-benzaldehyde <=> Vanillate. 4-Hydroxy-3-methoxy-benzaldehyde + NAD+ + H2O <=> Vanillate + NADH + H+ (R05699, EC 1.2.1.67). Catalysed by vanillin dehydrogenase: EJC51_45985.
  L-Fuculose 1-phosphate <=> (S)-Lactaldehyde + Glycerone phosphate. L-Fuculose 1-phosphate <=> Glycerone phosphate + (S)-Lactaldehyde (R02262, EC 4.1.2.17). Catalysed by L-fuculose-phosphate aldolase: EJC51_12340.
  D-Fructose <=> D-Fructose 1-phosphate. Protein N(pi)-phospho-L-histidine + D-Fructose <=> Protein histidine + D-Fructose 1-phosphate (R03232, EC 2.7.1.202). Catalysed by fructose PTS system EIIBC or EIIC component: EJC51_21740.
  2-Carboxy-2,5-dihydro-5-oxofuran-2-acetate <=> 3-Carboxy-cis,cis-muconate (R03307, EC 5.5.1.2). Catalysed by 3-carboxy-cis,cis-muconate cycloisomerase: pcaB (EJC51_39130).
  2-Carboxy-2,5-dihydro-5-oxofuran-2-acetate <=> 2-Oxo-2,3-dihydrofuran-5-acetate. 2-Carboxy-2,5-dihydro-5-oxofuran-2-acetate <=> 2-Oxo-2,3-dihydrofuran-5-acetate + CO2 (R03470, EC 4.1.1.44). Catalysed by 4-carboxymuconolactone decarboxylase: EJC51_10560; 3-oxoadipate enol-lactonase / 4-carboxymuconolactone decarboxylase: pcaC, pcaD.
  D-Allose 6-phosphate <=> D-Allulose 6-phosphate (R09030, EC 5.3.1.6). Catalysed by ribose 5-phosphate isomerase B: EJC51_07300, EJC51_17325.
  3-Hydroxy-3-(4-methylpent-3-en-1-yl)glutaryl-CoA <=> 7-Methyl-3-oxo-6-octenoyl-CoA. 3-Hydroxy-3-(4-methylpent-3-en-1-yl)glutaryl-CoA <=> 7-Methyl-3-oxo-6-octenoyl-CoA + Acetate (R08090, EC 4.1.3.4). Catalysed by hydroxymethylglutaryl-CoA lyase: EJC51_19150.
  7-Methyl-3-oxo-6-octenoyl-CoA <=> 5-Methylhex-4-enoyl-CoA + Acetyl-CoA. 7-Methyl-3-oxo-6-octenoyl-CoA + CoA <=> 5-Methylhex-4-enoyl-CoA + Acetyl-CoA (R08091, EC 2.3.1.16). Catalysed by acetyl-CoA acyltransferase: EJC51_13645, EJC51_15525, EJC51_09095, EJC51_35950.
  (2E)-5-Methylhexa-2,4-dienoyl-CoA <=> 3-Hydroxy-5-methylhex-4-enoyl-CoA. (2E)-5-Methylhexa-2,4-dienoyl-CoA + H2O <=> 3-Hydroxy-5-methylhex-4-enoyl-CoA (R08093, EC 4.2.1.17). Catalysed by enoyl-CoA hydratase: EJC51_33420; 3-hydroxyacyl-CoA dehydrogenase / enoyl-CoA hydratase / 3-hydroxybutyryl-CoA epimerase: EJC51_39325.
  3-Hydroxy-5-methylhex-4-enoyl-CoA <=> 5-Methyl-3-oxo-4-hexenoyl-CoA. 3-Hydroxy-5-methylhex-4-enoyl-CoA + NAD+ <=> 5-Methyl-3-oxo-4-hexenoyl-CoA + NADH + H+ (R08094, EC 1.1.1.35). Catalysed by 3-hydroxyacyl-CoA dehydrogenase / enoyl-CoA hydratase / 3-hydroxybutyryl-CoA epimerase: EJC51_39325.
  5-Methyl-3-oxo-4-hexenoyl-CoA <=> 3-Methylcrotonyl-CoA. 5-Methyl-3-oxo-4-hexenoyl-CoA + CoA <=> 3-Methylcrotonyl-CoA + Acetyl-CoA (R08095, EC 2.3.1.16). Catalysed by acetyl-CoA acyltransferase: EJC51_13645, EJC51_15525, EJC51_09095, EJC51_35950.
  4-Hydroxyphenylglyoxylate <=> 4-Hydroxybenzaldehyde. 4-Hydroxyphenylglyoxylate <=> 4-Hydroxybenzaldehyde + CO2 (R02672, EC 4.1.1.7). Catalysed by benzoylformate decarboxylase: EJC51_44405.
  2-Chloromaleylacetate <=> 2-Maleylacetate. 2-Chloromaleylacetate + NADH <=> 2-Maleylacetate + NAD+ + Cl- (R05355, EC 1.3.1.32). Catalysed by maleylacetate reductase: EJC51_40055, EJC51_44165, EJC51_45970.
  O-Phospho-L-serine <=> 3-Phosphonooxypyruvate. O-Phospho-L-serine + 2-Oxoglutarate <=> 3-Phosphonooxypyruvate + L-Glutamate (R04173, EC 2.6.1.52). Catalysed by phosphoserine aminotransferase: serC (EJC51_22550).
  2,3,4,5-Tetrahydrodipicolinate <=> (2S,4S)-4-Hydroxy-2,3,4,5-tetrahydrodipicolinate. 2,3,4,5-Tetrahydrodipicolinate + NAD+ + H2O <=> (2S,4S)-4-Hydroxy-2,3,4,5-tetrahydrodipicolinate + NADH + H+ (R04198, EC 1.17.1.8). Catalysed by 4-hydroxy-tetrahydrodipicolinate reductase: EJC51_34770.
  2,3,4,5-Tetrahydrodipicolinate <=> (2S,4S)-4-Hydroxy-2,3,4,5-tetrahydrodipicolinate. 2,3,4,5-Tetrahydrodipicolinate + NADP+ + H2O <=> (2S,4S)-4-Hydroxy-2,3,4,5-tetrahydrodipicolinate + NADPH + H+ (R04199, EC 1.17.1.8). Catalysed by 4-hydroxy-tetrahydrodipicolinate reductase: EJC51_34770.
  2-Bromomaleylacetate <=> 2-Maleylacetate. 2-Bromomaleylacetate + NADH + H+ <=> 2-Maleylacetate + NAD+ + Bromide (R07781, EC 1.3.1.32). Catalysed by maleylacetate reductase: EJC51_40055, EJC51_44165, EJC51_45970.
  2,3,4,5-Tetrahydrodipicolinate <=> N-Succinyl-2-L-amino-6-oxoheptanedioate. Succinyl-CoA + 2,3,4,5-Tetrahydrodipicolinate + H2O <=> CoA + N-Succinyl-2-L-amino-6-oxoheptanedioate (R04365, EC 2.3.1.117). Catalysed by 2,3,4,5-tetrahydropyridine-2,6-dicarboxylate N-succinyltransferase: dapD (EJC51_12770).
  N-Succinyl-LL-2,6-diaminoheptanedioate <=> N-Succinyl-2-L-amino-6-oxoheptanedioate. N-Succinyl-LL-2,6-diaminoheptanedioate + 2-Oxoglutarate <=> N-Succinyl-2-L-amino-6-oxoheptanedioate + L-Glutamate (R04475, EC 2.6.1.17). Catalysed by acetylornithine/N-succinyldiaminopimelate aminotransferase: EJC51_10535; N-succinyldiaminopimelate aminotransferase: dapC (EJC51_26315).
  (1E,3E)-4-Hydroxybuta-1,3-diene-1,2,4-tricarboxylate <=> (1E)-4-Oxobut-1-ene-1,2,4-tricarboxylate. (1E)-4-Oxobut-1-ene-1,2,4-tricarboxylate <=> (1E,3E)-4-Hydroxybuta-1,3-diene-1,2,4-tricarboxylate (R07839, EC 5.3.2.8). Catalysed by 4-oxalomesaconate tautomerase: EJC51_40085.
  Chloroacetaldehyde <=> Chloroacetic acid. Chloroacetaldehyde + NAD+ + H2O <=> Chloroacetic acid + NADH + H+ (R05286, EC 1.2.1.3). Catalysed by aldehyde dehydrogenase (NAD+): EJC51_02500, EJC51_06010, EJC51_11390, EJC51_15450, EJC51_27245, EJC51_30435.
  Chloroacetic acid <=> Glycolate. Chloroacetic acid + H2O <=> Glycolate + Hydrochloric acid (R05287, EC 3.8.1.2). Catalysed by 2-haloacid dehalogenase: EJC51_00565, EJC51_04945.
  trans-3-Chloro-2-propene-1-ol <=> trans-3-Chloroallyl aldehyde. trans-3-Chloro-2-propene-1-ol + NAD+ <=> trans-3-Chloroallyl aldehyde + NADH + H+ (R05233, EC 1.1.1.1). Catalysed by S-(hydroxymethyl)glutathione dehydrogenase / alcohol dehydrogenase: EJC51_11385, EJC51_15330; alcohol dehydrogenase, propanol-preferring: EJC51_03270, EJC51_04690, EJC51_18860.
  trans-3-Chloroallyl aldehyde <=> trans-3-Chloroacrylic acid. trans-3-Chloroallyl aldehyde + H2O <=> trans-3-Chloroacrylic acid + 2 H+ (R05237, EC 1.2.1.3). Catalysed by aldehyde dehydrogenase (NAD+): EJC51_02500, EJC51_06010, EJC51_11390, EJC51_15450, EJC51_27245, EJC51_30435.
  cis-3-Chloro-2-propene-1-ol <=> cis-3-Chloroallyl aldehyde. cis-3-Chloro-2-propene-1-ol + NAD+ <=> cis-3-Chloroallyl aldehyde + NADH + H+ (R05234, EC 1.1.1.1). Catalysed by S-(hydroxymethyl)glutathione dehydrogenase / alcohol dehydrogenase: EJC51_11385, EJC51_15330; alcohol dehydrogenase, propanol-preferring: EJC51_03270, EJC51_04690, EJC51_18860.
  cis-3-Chloroallyl aldehyde <=> cis-3-Chloroacrylic acid. cis-3-Chloroallyl aldehyde + H2O <=> cis-3-Chloroacrylic acid + 2 H+ (R05238, EC 1.2.1.3). Catalysed by aldehyde dehydrogenase (NAD+): EJC51_02500, EJC51_06010, EJC51_11390, EJC51_15450, EJC51_27245, EJC51_30435.
  2,4-Dichlorophenol <=> 3,5-Dichlorocatechol. 2,4-Dichlorophenol + Oxygen + NADPH + H+ <=> 3,5-Dichlorocatechol + NADP+ + H2O (R03997, EC 1.14.13.20). Catalysed by 2,4-dichlorophenol 6-monooxygenase: EJC51_07500, EJC51_44160.
  Phenylacetaldehyde <=> Phenylacetic acid. Phenylacetaldehyde + NAD+ + H2O <=> Phenylacetic acid + NADH + H+ (R02536, EC 1.2.1.39). Catalysed by phenylacetaldehyde dehydrogenase: EJC51_41265.
  Benzoylacetyl-CoA <=> Benzoyl-CoA. Benzoylacetyl-CoA + CoA <=> Benzoyl-CoA + Acetyl-CoA (R05506, EC 2.3.1.16). Catalysed by acetyl-CoA acyltransferase: EJC51_13645, EJC51_15525, EJC51_09095, EJC51_35950.
  3-(3-Hydroxyphenyl)propanoic acid <=> 3-(2,3-Dihydroxyphenyl)propanoate. 3-(3-Hydroxyphenyl)propanoic acid + Oxygen + NADH + H+ <=> 3-(2,3-Dihydroxyphenyl)propanoate + H2O + NAD+ (R06786, EC 1.14.13.127). Catalysed by 3-(3-hydroxy-phenyl)propionate hydroxylase: EJC51_44740, EJC51_46895.
  Phenylpropanoate <=> cis-3-(Carboxy-ethyl)-3,5-cyclo-hexadiene-1,2-diol. Phenylpropanoate + Oxygen + NADH + H+ <=> cis-3-(Carboxy-ethyl)-3,5-cyclo-hexadiene-1,2-diol + NAD+ (R06782, EC 1.14.12.19). Catalysed by 3-phenylpropionate/trans-cinnamate dioxygenase ferredoxin reductase component: EJC51_01755, EJC51_14165, EJC51_16275, EJC51_43190, EJC51_44390.
  4-Chlorophenol <=> 4-Chlorocatechol. 4-Chlorophenol + Oxygen + NADPH + H+ <=> 4-Chlorocatechol + NADP+ + H2O (R05441, EC 1.14.13.20). Catalysed by 2,4-dichlorophenol 6-monooxygenase: EJC51_07500, EJC51_44160.
  Urea-1-carboxylate <=> CO2. Urea-1-carboxylate + H2O <=> 2 CO2 + 2 Ammonia (R00005, EC 3.5.1.54). Catalysed by allophanate hydrolase: atzF (EJC51_10845).
  Ferulate <=> Feruloyl-CoA. Ferulate + CoA + ATP <=> Feruloyl-CoA + Products of ATP breakdown (R05744, EC 6.2.1.34). Catalysed by trans-feruloyl-CoA synthase: EJC51_38840.
  (4S,7R)-4-Isopropenyl-7-methyl-2-oxo-oxepanone <=> (3S)-6-Hydroxy-3-isopropenyl-heptanoate. (4S,7R)-4-Isopropenyl-7-methyl-2-oxo-oxepanone + H2O <=> (3S)-6-Hydroxy-3-isopropenyl-heptanoate (R06392, EC 3.1.1.83). Catalysed by epsilon-lactone hydrolase: EJC51_02305.
  Limonene-1,2-epoxide <=> Limonene-1,2-diol. Limonene-1,2-epoxide + H2O <=> Limonene-1,2-diol (R05784, EC 3.3.2.8). Catalysed by limonene-1,2-epoxide hydrolase: EJC51_03725.
  2,5-Dichloro-4-oxohex-2-enedioate <=> 2-Chloro-3-oxoadipate. 2,5-Dichloro-4-oxohex-2-enedioate + 2 NADH + 2 H+ <=> 2-Chloro-3-oxoadipate + Hydrochloric acid + 2 NAD+ (R06848, EC 1.3.1.32). Catalysed by maleylacetate reductase: EJC51_40055, EJC51_44165, EJC51_45970.
  4-Hydroxyphenacyl alcohol <=> 4-Hydroxybenzoate. 4-Hydroxyphenacyl alcohol + Oxygen <=> 4-Hydroxybenzoate + Formate (R01305, EC 1.13.11.41). Catalysed by 2,4'-dihydroxyacetophenone dioxygenase: EJC51_00690.
  1-Hydroxymethylnaphthalene <=> 1-Naphthaldehyde. 1-Hydroxymethylnaphthalene + NAD+ <=> 1-Naphthaldehyde + NADH + H+ (R06917, EC 1.1.1.1). Catalysed by S-(hydroxymethyl)glutathione dehydrogenase / alcohol dehydrogenase: EJC51_11385, EJC51_15330; alcohol dehydrogenase, propanol-preferring: EJC51_03270, EJC51_04690, EJC51_18860.
  (2-Naphthyl)methanol <=> 2-Naphthaldehyde. (2-Naphthyl)methanol + NAD+ <=> 2-Naphthaldehyde + NADH + H+ (R06927, EC 1.1.1.1). Catalysed by S-(hydroxymethyl)glutathione dehydrogenase / alcohol dehydrogenase: EJC51_11385, EJC51_15330; alcohol dehydrogenase, propanol-preferring: EJC51_03270, EJC51_04690, EJC51_18860.
  Phenylacetonitrile <=> 2-Phenylacetamide. Phenylacetonitrile + H2O <=> 2-Phenylacetamide (R07854, EC 4.2.1.84). Catalysed by nitrile hydratase subunit alpha: nthA; nitrile hydratase subunit beta: EJC51_19950.
  2-Phenylacetamide <=> Phenylacetic acid. 2-Phenylacetamide + H2O <=> Phenylacetic acid + Ammonia (R02540, EC 3.5.1.4). Catalysed by amidase: EJC51_02355, EJC51_18090, EJC51_40425, EJC51_40745.
  alpha-Oxo-benzeneacetic acid <=> Benzaldehyde. alpha-Oxo-benzeneacetic acid <=> Benzaldehyde + CO2 (R01764, EC 4.1.1.7). Catalysed by benzoylformate decarboxylase: EJC51_44405.
  Bromoxynil <=> 3,5-Dibromo-4-hydroxybenzamide. Bromoxynil + H2O <=> 3,5-Dibromo-4-hydroxybenzamide (R07780, EC 4.2.1.84). Catalysed by nitrile hydratase subunit alpha: nthA; nitrile hydratase subunit beta: EJC51_19950.
  Benzonitrile <=> Benzamide. Benzonitrile + H2O <=> Benzamide (R05596, EC 4.2.1.84). Catalysed by nitrile hydratase subunit alpha: nthA; nitrile hydratase subunit beta: EJC51_19950.
  Benzamide <=> Benzoate. Benzamide + H2O <=> Benzoate + Ammonia (R05590, EC 3.5.1.4). Catalysed by amidase: EJC51_02355, EJC51_18090, EJC51_40425, EJC51_40745.
  2,4-Diamino-6-nitrotoluene <=> 2,4-Diamino-6-hydroxylaminotoluene (R08034, EC 1.2.7.1). Catalysed by pyruvate ferredoxin oxidoreductase alpha subunit: porA; pyruvate ferredoxin oxidoreductase beta subunit: EJC51_04820; pyruvate ferredoxin oxidoreductase gamma subunit: EJC51_04810.
  L-Fucose <=> L-Fucono-1,5-lactone. L-Fucose + NAD+ <=> L-Fucono-1,5-lactone + NADH + H+ (R08926, EC 1.1.1.122). Catalysed by D-threo-aldose 1-dehydrogenase: EJC51_03500, EJC51_40290, EJC51_40515.
  L-Fucono-1,5-lactone <=> L-Fuconate. L-Fucono-1,5-lactone + H2O <=> L-Fuconate (R10689, EC 3.1.1.120). Catalysed by L-fucono-1,5-lactonase: EJC51_03530, EJC51_40300.
  L-Fuconate <=> 2-Dehydro-3-deoxy-L-fuconate. L-Fuconate <=> 2-Dehydro-3-deoxy-L-fuconate + H2O (R03688, EC 4.2.1.68). Catalysed by L-fuconate dehydratase: EJC51_03535, EJC51_40505.
  2,3,5-Trichloromaleylacetate <=> 2,4-Dichloro-3-oxoadipate. 2,3,5-Trichloromaleylacetate + 2 NADH + 2 H+ <=> 2,4-Dichloro-3-oxoadipate + 2 NAD+ + Hydrochloric acid (R09137, EC 1.3.1.32). Catalysed by maleylacetate reductase: EJC51_40055, EJC51_44165, EJC51_45970.
  2,3,5-Trichloromaleylacetate <=> 2,4-Dichloro-3-oxoadipate. 2,3,5-Trichloromaleylacetate + 2 NADPH + 2 H+ <=> 2,4-Dichloro-3-oxoadipate + 2 NADP+ + Hydrochloric acid (R09138, EC 1.3.1.32). Catalysed by maleylacetate reductase: EJC51_40055, EJC51_44165, EJC51_45970.
  2-Chloro-5-methylmaleylacetate <=> 5-Methylmaleylacetate. 2-Chloro-5-methylmaleylacetate + NADH + H+ <=> 5-Methylmaleylacetate + NAD+ + Hydrochloric acid (R09223, EC 1.3.1.32). Catalysed by maleylacetate reductase: EJC51_40055, EJC51_44165, EJC51_45970.
  5-Methylmaleylacetate <=> 2-Methyl-3-oxoadipate. 5-Methylmaleylacetate + NADH + H+ <=> 2-Methyl-3-oxoadipate + NAD+ (R09224, EC 1.3.1.32). Catalysed by maleylacetate reductase: EJC51_40055, EJC51_44165, EJC51_45970.
  (4S)-Limonene-1,2-epoxide <=> (1R,2R,4S)-Limonene-1,2-diol. (4S)-Limonene-1,2-epoxide + H2O <=> (1R,2R,4S)-Limonene-1,2-diol (R09387, EC 3.3.2.8). Catalysed by limonene-1,2-epoxide hydrolase: EJC51_03725.
  1D-chiro-Inositol <=> 1-Keto-D-chiro-inositol. 1D-chiro-Inositol + NAD+ <=> 1-Keto-D-chiro-inositol + NADH + H+ (R09951, EC 1.1.1.369). Catalysed by myo-inositol 2-dehydrogenase / D-chiro-inositol 1-dehydrogenase: EJC51_37550, EJC51_40005, EJC51_40020.
  5-Androstene-3,17-dione <=> Androstenedione (R09955, EC 5.3.3.1). Catalysed by steroid Delta-isomerase: EJC51_45790.
  Methanesulfonic acid <=> Sulfite. Methanesulfonic acid + Reduced FMN + Oxygen <=> FMN + Sulfite + H2O + Formaldehyde (R10206, EC 1.14.14.34, 1.14.14.5). Catalysed by FMN reductase: ssuE (EJC51_06085), EJC51_27945; alkanesulfonate monooxygenase: EJC51_06075.
  2-Aminoethylphosphonate <=> Phosphonoacetaldehyde. 2-Aminoethylphosphonate + Oxygen + H2O <=> Phosphonoacetaldehyde + Ammonia + Hydrogen peroxide (R13389, EC 1.5.3.27). Catalysed by 2-(methylaminoethyl)phosphonate oxidase: EJC51_19550.
  3,24-Dioxocholest-4-en-26-oyl-CoA <=> 3-Oxochol-4-en-24-oyl-CoA. 3,24-Dioxocholest-4-en-26-oyl-CoA + CoA <=> 3-Oxochol-4-en-24-oyl-CoA + Propanoyl-CoA (R13467, EC 2.3.1.16). Catalysed by acetyl-CoA acyltransferase: EJC51_13645, EJC51_15525, EJC51_09095, EJC51_35950.
  3,22-Dioxochol-4-en-24-oyl-CoA <=> 3-Oxopregnene-20-carboxyl-CoA. 3,22-Dioxochol-4-en-24-oyl-CoA + CoA <=> 3-Oxopregnene-20-carboxyl-CoA + Acetyl-CoA (R13471, EC 2.3.1.16). Catalysed by acetyl-CoA acyltransferase: EJC51_13645, EJC51_15525, EJC51_09095, EJC51_35950.
  3-Oxo-4,17-pregnadiene-20-carboxyl-CoA <=> 17-Hydroxy-3-oxo-4-pregnene-20-carboxyl-CoA. 3-Oxo-4,17-pregnadiene-20-carboxyl-CoA + H2O <=> 17-Hydroxy-3-oxo-4-pregnene-20-carboxyl-CoA (R13473, EC 4.2.1.-). Catalysed by 3-oxo-4,17-pregnadiene-20-carboxyl-CoA hydratase beta subunit: EJC51_24240.
  3-[(3aS,4S,5R,7aS)-5-Hydroxy-7a-methyl-1-oxooctahydro-1H-inden-4-yl]-3-oxopropanoyl-CoA <=> (3aS,4S,5R,7aS)-5-Hydroxy-7a-methyl-1-oxooctahydro-1H-indene-4-carboxyl-CoA + Acetyl-CoA. 3-[(3aS,4S,5R,7aS)-5-Hydroxy-7a-methyl-1-oxooctahydro-1H-inden-4-yl]-3-oxopropanoyl-CoA + CoA <=> (3aS,4S,5R,7aS)-5-Hydroxy-7a-methyl-1-oxooctahydro-1H-indene-4-carboxyl-CoA + Acetyl-CoA (R13479, EC 2.3.1.16). Catalysed by acetyl-CoA acyltransferase: EJC51_13645, EJC51_15525, EJC51_09095, EJC51_35950.
  9-Carboxy-6-methyl-3,7-dioxononanoyl-CoA <=> 7-Carboxy-4-methyl-5-oxoheptanoyl-CoA. 9-Carboxy-6-methyl-3,7-dioxononanoyl-CoA + CoA <=> 7-Carboxy-4-methyl-5-oxoheptanoyl-CoA + Acetyl-CoA (R13483, EC 2.3.1.16). Catalysed by acetyl-CoA acyltransferase: EJC51_13645, EJC51_15525, EJC51_09095, EJC51_35950.
  Guanidine <=> Carboxyguanidine. ATP + Guanidine + HCO3- <=> ADP + Orthophosphate + Carboxyguanidine (R13626, EC 6.3.4.26). Catalysed by urea/guanidine carboxylase: EJC51_10840.
  Carboxyguanidine <=> Urea-1-carboxylate. Carboxyguanidine + H2O <=> Urea-1-carboxylate + Ammonia (R13628, EC 3.5.1.140). Catalysed by carboxyguanidine deiminase: EJC51_10830; carboxyguanidine deiminase: EJC51_10835.

[Other genes on the map]
  EJC51_39310: CoA transferase [K01796; EC 5.1.99.4]
  EJC51_03525: RbsD or FucU transport [K02431; EC 5.1.3.29]
  sfnG (EJC51_06095): dimethyl sulfone monooxygenase SfnG [K17228; EC 1.14.14.35]

[Modules complete in this genome]
  Ectoine biosynthesis, aspartate => ectoine (M00033)
  Pentose phosphate pathway (Pentose phosphate cycle) (M00004)
  Pentose phosphate pathway, oxidative phase, glucose-6P => ribulose-5P (M00006)
  Pentose phosphate pathway, non-oxidative phase, fructose-6P => ribose-5P (M00007)
  Assimilatory sulfate reduction, sulfate => H2S (M00176)
  Dissimilatory nitrate reduction, nitrate => ammonia (M00530)
  Phosphate acetyltransferase-acetate kinase pathway, acetyl-CoA => acetate (M00579)
  CAM (Crassulacean acid metabolism), dark (M00168)
